Pentose phosphate pathway in an organism or community that the file does not name
Subsystem of GintestinalisAssemblageEP15 (maureencarey/paradigm), a genome-scale metabolic model of an organism or community that the file does not name. It holds 9 reactions and 7 genes.
The model file names no subsystems; reactions are grouped by the subsystem or pathway that their identifiers have in BiGG, VMH, KEGG or MetaCyc, so a group may be only a fragment of its pathway.

1. Ribose-5-phosphate isomerase, EC 5.3.1.6
   Alpha-D-Ribose 5-phosphate => D-Ribulose 5-phosphate  (cytosol)
   Genes: GLP15_2024-t26_1-p1

2. Ribulose 5-phosphate 3-epimerase, EC 5.1.3.1
   D-Ribulose 5-phosphate => D-Xylulose 5-phosphate  (cytosol)
   Genes: GLP15_1200-t26_1-p1

3. Transketolase, EC 2.2.1.1
   Alpha-D-Ribose 5-phosphate + D-Xylulose 5-phosphate => Glyceraldehyde 3-phosphate + Sedoheptulose 7-phosphate  (cytosol)
   Genes: GLP15_973-t26_1-p1

4. Transketolase, EC 2.2.1.1
   D-Erythrose 4-phosphate + D-Xylulose 5-phosphate => D-Fructose 6-phosphate + Glyceraldehyde 3-phosphate  (cytosol)
   Genes: GLP15_973-t26_1-p1

5. Sedoheptulose 1,7-bisphosphate D-glyceraldehyde-3-phosphate-lyase, EC 4.1.2.13
   Sedoheptulose 1,7-bisphosphate => Dihydroxyacetone phosphate + D-Erythrose 4-phosphate  (cytosol)
   Genes: GLP15_2077-t26_1-p1

6. Glucose 6-phosphate dehydrogenase, EC 1.1.1.49, 1.1.1.363
   D-Glucose 6-phosphate + NADP+ => 6-phospho-D-glucono-1,5-lactone + H+ + NADPH  (cytosol)
   Genes: GLP15_1045-t26_1-p1

7. Phosphogluconate dehydrogenase, EC 1.1.1.44, 1.1.1.351
   6-Phospho-D-gluconate + NADP+ => CO2 + NADPH + D-Ribulose 5-phosphate  (cytosol)
   Genes: GLP15_1044-t26_1-p1

8. Glucose 6 phosphate isomerase, EC 5.1.3.15, 5.3.1.9
   D-Glucose 6-phosphate => Beta D glucose 6 phosphate  (cytosol)
   Genes: GLP15_4116-t26_1-p1

9. Beta-D-Glucose-6-phosphate NADP+ 1-oxoreductase, EC 1.1.1.49, 1.1.1.363
   Beta D glucose 6 phosphate + NADP+ => 6-phospho-D-glucono-1,5-lactone + H+ + NADPH  (cytosol)
   Genes: GLP15_1045-t26_1-p1

Genes: GLP15_2024-t26_1-p1, GLP15_2077-t26_1-p1, GLP15_973-t26_1-p1, GLP15_1045-t26_1-p1, GLP15_1044-t26_1-p1, GLP15_4116-t26_1-p1, GLP15_1200-t26_1-p1